Cholesterol metabolism in Candidatus Pelagibacter sp IMCC9063
Subsystem of AGORA2 Candidatus Pelagibacter sp IMCC9063, a genome-scale metabolic model of Candidatus Pelagibacter sp IMCC9063, version 2.01. It holds 4 reactions and 3 genes.

1. Dimethylallyltranstransferase, EC 2.5.1.1
   Dimethylallyl diphosphate + Isopentenyl diphosphate -> Geranyl diphosphate + Diphosphate  (cytosol)
   Genes: unknown gene and SAR11G3_RS04630 and SAR11G3_RS04630 and (SAR11G3_RS04630 or SAR11G3_RS06645)
   Rhea 22411; KEGG R01658; MetaNetX MNXR97512

2. Geranyltranstransferase, EC 2.5.1.10
   Geranyl diphosphate + Isopentenyl diphosphate -> Farnesyl diphosphate + Diphosphate  (cytosol)
   Genes: unknown gene and SAR11G3_RS04630 and SAR11G3_RS04630 and (SAR11G3_RS04630 or SAR11G3_RS06645)
   Rhea 19364; KEGG R02003; MetaNetX MNXR99634

3. Farnesyltranstransferase, EC 2.5.1.29
   Farnesyl diphosphate + Isopentenyl diphosphate -> 2-trans,6-trans,10-trans-geranylgeranyl diphosphate(3-) + Diphosphate  (cytosol)
   Genes: SAR11G3_RS04630
   MetaNetX MNXR55435

4. Farnesyltranstransferase (Trans, Trans, Cis-Geranylgeranyl Diphosphate-Generating), EC 2.5.1.-
   Farnesyl diphosphate + Isopentenyl diphosphate -> Diphosphate + trans,trans,cis-Geranylgeranyl diphosphate  (cytosol)
   Genes: SAR11G3_RS04850
   MetaNetX MNXR99666

Genes: SAR11G3_RS04630, SAR11G3_RS06645, SAR11G3_RS04850